A KEGG organism pathway
Organism: Vibrio crassostreae (Prokaryotes > Bacteria > other Gammaproteobacteria > Vibrio) (part 2 of 9)
Projected from a reference pathway through KEGG orthologs, so not all of it need apply to this organism.

Reaction sequence 6
(4) 2-Oxoglutarate + Enzyme N6-(lipoyl)lysine => [Dihydrolipoyllysine-residue succinyltransferase] S-succinyldihydrolipoyllysine. 2-Oxoglutarate + Thiamin diphosphate <=> 3-Carboxy-1-hydroxypropyl-ThPP + CO2 (R00621, EC 1.2.4.2). Catalysed by 2-oxoglutarate dehydrogenase E1 component: sucA (IS519_15025). Then: 3-Carboxy-1-hydroxypropyl-ThPP + Enzyme N6-(lipoyl)lysine <=> [Dihydrolipoyllysine-residue succinyltransferase] S-succinyldihydrolipoyllysine + Thiamin diphosphate (R03316, EC 1.2.4.2). Catalysed by 2-oxoglutarate dehydrogenase E1 component: sucA. Alternatively: 2-Oxoglutarate + Enzyme N6-(lipoyl)lysine <=> [Dihydrolipoyllysine-residue succinyltransferase] S-succinyldihydrolipoyllysine + CO2 (R01700, EC 1.2.4.2). Catalysed by 2-oxoglutarate dehydrogenase E1 component: sucA.
(5) [Dihydrolipoyllysine-residue succinyltransferase] S-succinyldihydrolipoyllysine => Succinyl-CoA + Enzyme N6-(dihydrolipoyl)lysine. Succinyl-CoA + Enzyme N6-(dihydrolipoyl)lysine <=> CoA + [Dihydrolipoyllysine-residue succinyltransferase] S-succinyldihydrolipoyllysine (R02570, EC 2.3.1.61). Catalysed by 2-oxoglutarate dehydrogenase E2 component (dihydrolipoamide succinyltransferase): odhB (IS519_15030).
(6) Enzyme N6-(dihydrolipoyl)lysine <=> Enzyme N6-(lipoyl)lysine. Enzyme N6-(dihydrolipoyl)lysine + NAD+ <=> Enzyme N6-(lipoyl)lysine + NADH + H+ (R07618, EC 1.8.1.4). Catalysed by dihydrolipoyl dehydrogenase: IS519_11750, lpdA (IS519_13295).
(7) Succinyl-CoA <=> Succinate. ATP + Succinate + CoA <=> ADP + Orthophosphate + Succinyl-CoA (R00405, EC 6.2.1.5). Catalysed by succinyl-CoA synthetase alpha subunit: sucD (IS519_15040); succinyl-CoA synthetase beta subunit: sucC (IS519_15035).
(8) Succinate <=> Fumarate. Quinone + Succinate <=> Hydroquinone + Fumarate (R02164, EC 1.3.5.1). Catalysed by succinate dehydrogenase flavoprotein subunit: sdhA (IS519_15015); succinate dehydrogenase iron-sulfur subunit: IS519_15020; succinate dehydrogenase cytochrome b subunit: sdhC (IS519_15005); succinate dehydrogenase membrane anchor subunit: sdhD (IS519_15010); succinate dehydrogenase flavoprotein subunit: frdA (IS519_09160); succinate dehydrogenase iron-sulfur subunit: IS519_09165; succinate dehydrogenase subunit C: frdC (IS519_09170); succinate dehydrogenase subunit D: frdD (IS519_09175).
(9) Fumarate <=> (S)-Malate. (S)-Malate <=> Fumarate + H2O (R01082, EC 4.2.1.2). Catalysed by fumarate hydratase, class I: IS519_03905; fumarate hydratase, class II: IS519_11485; fumarate hydratase E: IS519_16715.
(10) (S)-Malate <=> Oxaloacetate. (S)-Malate + NAD+ <=> Oxaloacetate + NADH + H+ (R00342, EC 1.1.1.37). Catalysed by malate dehydrogenase: mdh (IS519_08520).

Reaction sequence 7
(1) Pyruvate <=> (S)-2-Acetolactate. (S)-2-Acetolactate + CO2 <=> 2 Pyruvate (R00226, EC 2.2.1.6). Catalysed by acetolactate synthase I/II/III large subunit: IS519_08375, IS519_10330; acetolactate synthase I/III small subunit: ilvN (IS519_08370); acetolactate synthase II small subunit: ilvM (IS519_10335).
(2) (S)-2-Acetolactate <=> 3-Hydroxy-3-methyl-2-oxobutanoic acid (R05071, EC 1.1.1.86). Catalysed by ketol-acid reductoisomerase: ilvC (IS519_10150).
(3) 3-Hydroxy-3-methyl-2-oxobutanoic acid => (R)-2,3-Dihydroxy-3-methylbutanoate. (R)-2,3-Dihydroxy-3-methylbutanoate + NADP+ <=> 3-Hydroxy-3-methyl-2-oxobutanoic acid + NADPH + H+ (R04440, EC 1.1.1.86). Catalysed by ketol-acid reductoisomerase: ilvC.
- Alternative to steps 2-3: (S)-2-Acetolactate => (R)-2,3-Dihydroxy-3-methylbutanoate. (R)-2,3-Dihydroxy-3-methylbutanoate + NADP+ <=> (S)-2-Acetolactate + NADPH + H+ (R04439, EC 1.1.1.86). Catalysed by ketol-acid reductoisomerase: ilvC.
(4) (R)-2,3-Dihydroxy-3-methylbutanoate <=> 3-Methyl-2-oxobutanoic acid. (R)-2,3-Dihydroxy-3-methylbutanoate <=> 3-Methyl-2-oxobutanoic acid + H2O (R04441, EC 4.2.1.9). Catalysed by dihydroxy-acid dehydratase: ilvD (IS519_10345).
(5) 3-Methyl-2-oxobutanoic acid <=> L-Valine. L-Valine + 2-Oxoglutarate <=> 3-Methyl-2-oxobutanoic acid + L-Glutamate (R01214, EC 2.6.1.42). Catalysed by branched-chain amino acid aminotransferase: IS519_10340.
(6) New starting compound: 2-Oxobutanoate <=> (S)-2-Aceto-2-hydroxybutanoate. Pyruvate + 2-Oxobutanoate <=> (S)-2-Aceto-2-hydroxybutanoate + CO2 (R08648, EC 2.2.1.6). Catalysed by acetolactate synthase I/II/III large subunit: IS519_08375, IS519_10330; acetolactate synthase I/III small subunit: ilvN; acetolactate synthase II small subunit: ilvM.
(7) (S)-2-Aceto-2-hydroxybutanoate <=> (R)-3-Hydroxy-3-methyl-2-oxopentanoate (R05069, EC 1.1.1.86). Catalysed by ketol-acid reductoisomerase: ilvC.
(8) (R)-3-Hydroxy-3-methyl-2-oxopentanoate => (R)-2,3-Dihydroxy-3-methylpentanoate. (R)-2,3-Dihydroxy-3-methylpentanoate + NADP+ <=> (R)-3-Hydroxy-3-methyl-2-oxopentanoate + NADPH + H+ (R05068, EC 1.1.1.86). Catalysed by ketol-acid reductoisomerase: ilvC.
(9) (R)-2,3-Dihydroxy-3-methylpentanoate <=> (S)-3-Methyl-2-oxopentanoic acid. (R)-2,3-Dihydroxy-3-methylpentanoate <=> (S)-3-Methyl-2-oxopentanoic acid + H2O (R05070, EC 4.2.1.9). Catalysed by dihydroxy-acid dehydratase: ilvD.
(10) (S)-3-Methyl-2-oxopentanoic acid <=> L-Isoleucine. L-Isoleucine + 2-Oxoglutarate <=> (S)-3-Methyl-2-oxopentanoic acid + L-Glutamate (R02199, EC 2.6.1.42). Catalysed by branched-chain amino acid aminotransferase: IS519_10340.

Reaction sequence 8
(1) L-Glutamate <=> L-Glutamyl-tRNA(Glu). tRNA(Glu) + L-Glutamate + ATP <=> L-Glutamyl-tRNA(Glu) + Diphosphate + AMP (R05578, EC 6.1.1.17). Catalysed by glutamyl-tRNA synthetase: gltX (IS519_06425).
(2) L-Glutamyl-tRNA(Glu) <=> (S)-4-Amino-5-oxopentanoate. L-Glutamyl-tRNA(Glu) + NADPH + H+ <=> (S)-4-Amino-5-oxopentanoate + tRNA(Glu) + NADP+ (R04109, EC 1.2.1.70). Catalysed by glutamyl-tRNA reductase: hemA (IS519_06515).
(3) (S)-4-Amino-5-oxopentanoate <=> 5-Aminolevulinate. 5-Aminolevulinate <=> (S)-4-Amino-5-oxopentanoate (R02272, EC 5.4.3.8). Catalysed by glutamate-1-semialdehyde 2,1-aminomutase: hemL (IS519_13630).
(4) 5-Aminolevulinate <=> Porphobilinogen. 2 5-Aminolevulinate <=> Porphobilinogen + 2 H2O (R00036, EC 4.2.1.24). Catalysed by porphobilinogen synthase: hemB (IS519_09905).
(5) Porphobilinogen <=> Hydroxymethylbilane. 4 Porphobilinogen + H2O <=> Hydroxymethylbilane + 4 Ammonia (R00084, EC 2.5.1.61). Catalysed by hydroxymethylbilane synthase: hemC (IS519_10850).
(6) Hydroxymethylbilane <=> Uroporphyrinogen III. Hydroxymethylbilane <=> Uroporphyrinogen III + H2O (R03165, EC 4.2.1.75). Catalysed by uroporphyrinogen-III synthase: IS519_10845.
(7) Uroporphyrinogen III <=> Coproporphyrinogen III. Uroporphyrinogen III <=> Coproporphyrinogen III + 4 CO2 (R03197, EC 4.1.1.37). Catalysed by uroporphyrinogen decarboxylase: hemE (IS519_11380).
(8) Coproporphyrinogen III <=> Protoporphyrinogen IX. Coproporphyrinogen III + Oxygen <=> Protoporphyrinogen IX + 2 CO2 + 2 H2O (R03220, EC 1.3.3.3). Catalysed by coproporphyrinogen III oxidase: hemF (IS519_10215). Alternatively: Coproporphyrinogen III + 2 S-Adenosyl-L-methionine <=> Protoporphyrinogen IX + 2 CO2 + 2 L-Methionine + 2 5'-Deoxyadenosine (R06895, EC 1.3.98.3). Catalysed by oxygen-independent coproporphyrinogen III oxidase: hemN (IS519_09860).
(9) Protoporphyrinogen IX <=> Protoporphyrin. Protoporphyrinogen IX + 3 Quinone <=> Protoporphyrin + 3 Hydroquinone (R09489, EC 1.3.5.3). Catalysed by menaquinone-dependent protoporphyrinogen oxidase: hemG (IS519_10580).
(10) Protoporphyrin <=> Heme. Protoporphyrin + Fe2+ <=> Heme + 2 H+ (R00310, EC 4.98.1.1). Catalysed by protoporphyrin/coproporphyrin ferrochelatase: hemH (IS519_14910).

Reaction sequence 9
(1) 5-Phospho-alpha-D-ribose 1-diphosphate <=> 1-(5-Phospho-D-ribosyl)-ATP. 1-(5-Phospho-D-ribosyl)-ATP + Diphosphate <=> ATP + 5-Phospho-alpha-D-ribose 1-diphosphate (R01071, EC 2.4.2.17). Catalysed by ATP phosphoribosyltransferase: hisG (IS519_04770).
(2) 1-(5-Phospho-D-ribosyl)-ATP <=> Phosphoribosyl-AMP. 1-(5-Phospho-D-ribosyl)-ATP + H2O <=> Phosphoribosyl-AMP + Diphosphate (R04035, EC 3.6.1.31). Catalysed by phosphoribosyl-AMP cyclohydrolase / phosphoribosyl-ATP pyrophosphohydrolase: IS519_04735.
(3) Phosphoribosyl-AMP <=> 5-(5-Phospho-D-ribosylaminoformimino)-1-(5-phosphoribosyl)-imidazole-4-carboxamide. Phosphoribosyl-AMP + H2O <=> 5-(5-Phospho-D-ribosylaminoformimino)-1-(5-phosphoribosyl)-imidazole-4-carboxamide (R04037, EC 3.5.4.19). Catalysed by phosphoribosyl-AMP cyclohydrolase / phosphoribosyl-ATP pyrophosphohydrolase: IS519_04735.
(4) 5-(5-Phospho-D-ribosylaminoformimino)-1-(5-phosphoribosyl)-imidazole-4-carboxamide <=> N-(5'-Phospho-D-1'-ribulosylformimino)-5-amino-1-(5''-phospho-D-ribosyl)-4-imidazolecarboxamide (R04640, EC 5.3.1.16). Catalysed by phosphoribosylformimino-5-aminoimidazole carboxamide ribotide isomerase: hisA (IS519_04745).
(5) N-(5'-Phospho-D-1'-ribulosylformimino)-5-amino-1-(5''-phospho-D-ribosyl)-4-imidazolecarboxamide <=> D-erythro-1-(Imidazol-4-yl)glycerol 3-phosphate. N-(5'-Phospho-D-1'-ribulosylformimino)-5-amino-1-(5''-phospho-D-ribosyl)-4-imidazolecarboxamide + L-Glutamine <=> D-erythro-1-(Imidazol-4-yl)glycerol 3-phosphate + 1-(5'-Phosphoribosyl)-5-amino-4-imidazolecarboxamide + L-Glutamate (R04558, EC 4.3.2.10). Catalysed by imidazole glycerol-phosphate synthase subunit HisF: hisF (IS519_04740); imidazole glycerol-phosphate synthase subunit HisH: hisH (IS519_04750).
(6) D-erythro-1-(Imidazol-4-yl)glycerol 3-phosphate <=> 3-(Imidazol-4-yl)-2-oxopropyl phosphate. D-erythro-1-(Imidazol-4-yl)glycerol 3-phosphate <=> 3-(Imidazol-4-yl)-2-oxopropyl phosphate + H2O (R03457, EC 4.2.1.19). Catalysed by imidazoleglycerol-phosphate dehydratase / histidinol-phosphatase: hisB (IS519_04755).
(7) 3-(Imidazol-4-yl)-2-oxopropyl phosphate <=> L-Histidinol phosphate. L-Histidinol phosphate + 2-Oxoglutarate <=> 3-(Imidazol-4-yl)-2-oxopropyl phosphate + L-Glutamate (R03243, EC 2.6.1.9). Catalysed by histidinol-phosphate aminotransferase: hisC (IS519_00040), IS519_04760.
(8) L-Histidinol phosphate <=> L-Histidinol. L-Histidinol phosphate + H2O <=> L-Histidinol + Orthophosphate (R03013, EC 3.1.3.15). Catalysed by imidazoleglycerol-phosphate dehydratase / histidinol-phosphatase: hisB.
(9) L-Histidinol <=> L-Histidinal. L-Histidinol + NAD+ <=> L-Histidinal + NADH + H+ (R03012, EC 1.1.1.23). Catalysed by histidinol dehydrogenase: hisD (IS519_04765).
(10) L-Histidinal <=> L-Histidine. L-Histidinal + H2O + NAD+ <=> L-Histidine + NADH + H+ (R01163, EC 1.1.1.23). Catalysed by histidinol dehydrogenase: hisD.

Reaction sequence 10
(1) UDP-N-acetyl-alpha-D-glucosamine <=> UDP-3-O-(3-hydroxytetradecanoyl)-N-acetylglucosamine. (3R)-3-Hydroxytetradecanoyl-[acyl-carrier protein] + UDP-N-acetyl-alpha-D-glucosamine <=> Acyl-carrier protein + UDP-3-O-(3-hydroxytetradecanoyl)-N-acetylglucosamine (R04567, EC 2.3.1.129). Catalysed by UDP-N-acetylglucosamine acyltransferase: lpxA (IS519_14525).
(2) UDP-3-O-(3-hydroxytetradecanoyl)-N-acetylglucosamine <=> UDP-3-O-(3-hydroxytetradecanoyl)-D-glucosamine. UDP-3-O-(3-hydroxytetradecanoyl)-N-acetylglucosamine + H2O <=> UDP-3-O-(3-hydroxytetradecanoyl)-D-glucosamine + Acetate (R04587, EC 3.5.1.108). Catalysed by UDP-3-O-[3-hydroxymyristoyl] N-acetylglucosamine deacetylase: lpxC (IS519_08040).
(3) UDP-3-O-(3-hydroxytetradecanoyl)-D-glucosamine <=> UDP-2,3-bis(3-hydroxytetradecanoyl)glucosamine. UDP-3-O-(3-hydroxytetradecanoyl)-D-glucosamine + (3R)-3-Hydroxytetradecanoyl-[acyl-carrier protein] <=> UDP-2,3-bis(3-hydroxytetradecanoyl)glucosamine + Acyl-carrier protein (R04550, EC 2.3.1.191). Catalysed by UDP-3-O-[3-hydroxymyristoyl] glucosamine N-acyltransferase: lpxD (IS519_14515).
(4) UDP-2,3-bis(3-hydroxytetradecanoyl)glucosamine <=> Lipid X. UDP-2,3-bis(3-hydroxytetradecanoyl)glucosamine + H2O <=> UMP + Lipid X (R04549, EC 3.6.1.54). Catalysed by UDP-2,3-diacylglucosamine hydrolase: lpxH (IS519_04720).
(5) UDP-2,3-bis(3-hydroxytetradecanoyl)glucosamine + Lipid X <=> Lipid A disaccharide. UDP-2,3-bis(3-hydroxytetradecanoyl)glucosamine + Lipid X <=> UDP + Lipid A disaccharide (R04606, EC 2.4.1.182). Catalysed by lipid-A-disaccharide synthase: lpxB (IS519_14530).
(6) Lipid A disaccharide <=> 2,3,2'3'-Tetrakis(3-hydroxytetradecanoyl)-D-glucosaminyl-1,6-beta-D-glucosamine 1,4'-bisphosphate. ATP + Lipid A disaccharide <=> ADP + 2,3,2'3'-Tetrakis(3-hydroxytetradecanoyl)-D-glucosaminyl-1,6-beta-D-glucosamine 1,4'-bisphosphate (R04657, EC 2.7.1.130). Catalysed by tetraacyldisaccharide 4'-kinase: lpxK (IS519_04940).
(7) 2,3,2'3'-Tetrakis(3-hydroxytetradecanoyl)-D-glucosaminyl-1,6-beta-D-glucosamine 1,4'-bisphosphate <=> 3-Deoxy-D-manno-octulosonyl-lipid IV(A). 2,3,2'3'-Tetrakis(3-hydroxytetradecanoyl)-D-glucosaminyl-1,6-beta-D-glucosamine 1,4'-bisphosphate + CMP-3-deoxy-D-manno-octulosonate <=> 3-Deoxy-D-manno-octulosonyl-lipid IV(A) + CMP (R04658, EC 2.4.99.12). Catalysed by 3-deoxy-D-manno-octulosonic-acid transferase: waaA (IS519_09510).
(8) 3-Deoxy-D-manno-octulosonyl-lipid IV(A) <=> KDO2-lipid IVA. 3-Deoxy-D-manno-octulosonyl-lipid IV(A) + CMP-3-deoxy-D-manno-octulosonate <=> KDO2-lipid IVA + CMP (R05074, EC 2.4.99.13). Catalysed by 3-deoxy-D-manno-octulosonic-acid transferase: waaA.
(9) KDO2-lipid IVA <=> Lauroyl-KDO2-lipid IV(A). Dodecanoyl-[acyl-carrier protein] + KDO2-lipid IVA <=> Lauroyl-KDO2-lipid IV(A) + Acyl-carrier protein (R05146, EC 2.3.1.241). Catalysed by Kdo2-lipid IVA lauroyltransferase/acyltransferase: lpxL (IS519_09620).
(10) Lauroyl-KDO2-lipid IV(A) <=> KDO2-lipid A. Tetradecanoyl-[acp] + Lauroyl-KDO2-lipid IV(A) <=> KDO2-lipid A + Acyl-carrier protein (R05075, EC 2.3.1.243). Catalysed by lauroyl-Kdo2-lipid IVA myristoyltransferase: lpxM (IS519_09500).

Reaction sequence 11
(1) L-Aspartate <=> 4-Phospho-L-aspartate. ATP + L-Aspartate <=> ADP + 4-Phospho-L-aspartate (R00480, EC 2.7.2.4). Catalysed by aspartate kinase: lysC (IS519_08725), IS519_13100; bifunctional aspartokinase / homoserine dehydrogenase 1: thrA (IS519_07915); bifunctional aspartokinase / homoserine dehydrogenase 2: IS519_11695.
(2) 4-Phospho-L-aspartate <=> L-Aspartate 4-semialdehyde. L-Aspartate 4-semialdehyde + Orthophosphate + NADP+ <=> 4-Phospho-L-aspartate + NADPH + H+ (R02291, EC 1.2.1.11). Catalysed by aspartate-semialdehyde dehydrogenase: IS519_15235, asd (IS519_15460).
(3) L-Aspartate 4-semialdehyde <=> (2S,4S)-4-Hydroxy-2,3,4,5-tetrahydrodipicolinate. L-Aspartate 4-semialdehyde + Pyruvate <=> (2S,4S)-4-Hydroxy-2,3,4,5-tetrahydrodipicolinate + H2O (R10147, EC 4.3.3.7). Catalysed by 4-hydroxy-tetrahydrodipicolinate synthase: dapA (IS519_14685).
(4) (2S,4S)-4-Hydroxy-2,3,4,5-tetrahydrodipicolinate <=> 2,3,4,5-Tetrahydrodipicolinate. 2,3,4,5-Tetrahydrodipicolinate + NAD+ + H2O <=> (2S,4S)-4-Hydroxy-2,3,4,5-tetrahydrodipicolinate + NADH + H+ (R04198, EC 1.17.1.8). Catalysed by 4-hydroxy-tetrahydrodipicolinate reductase: dapB (IS519_08025). Alternatively: 2,3,4,5-Tetrahydrodipicolinate + NADP+ + H2O <=> (2S,4S)-4-Hydroxy-2,3,4,5-tetrahydrodipicolinate + NADPH + H+ (R04199, EC 1.17.1.8). Catalysed by 4-hydroxy-tetrahydrodipicolinate reductase: dapB.
(5) 2,3,4,5-Tetrahydrodipicolinate <=> N-Succinyl-2-L-amino-6-oxoheptanedioate. Succinyl-CoA + 2,3,4,5-Tetrahydrodipicolinate + H2O <=> CoA + N-Succinyl-2-L-amino-6-oxoheptanedioate (R04365, EC 2.3.1.117). Catalysed by 2,3,4,5-tetrahydropyridine-2,6-dicarboxylate N-succinyltransferase: dapD (IS519_06940).
(6) N-Succinyl-2-L-amino-6-oxoheptanedioate <=> N-Succinyl-LL-2,6-diaminoheptanedioate. N-Succinyl-LL-2,6-diaminoheptanedioate + 2-Oxoglutarate <=> N-Succinyl-2-L-amino-6-oxoheptanedioate + L-Glutamate (R04475, EC 2.6.1.17). Catalysed by acetylornithine/N-succinyldiaminopimelate aminotransferase: IS519_11840.
(7) N-Succinyl-LL-2,6-diaminoheptanedioate <=> LL-2,6-Diaminoheptanedioate. N-Succinyl-LL-2,6-diaminoheptanedioate + H2O <=> Succinate + LL-2,6-Diaminoheptanedioate (R02734, EC 3.5.1.18). Catalysed by succinyl-diaminopimelate desuccinylase: dapE (IS519_14705).
(8) LL-2,6-Diaminoheptanedioate <=> meso-2,6-Diaminoheptanedioate (R02735, EC 5.1.1.7). Catalysed by diaminopimelate epimerase: dapF (IS519_10875).
(9) meso-2,6-Diaminoheptanedioate <=> L-Lysine. meso-2,6-Diaminoheptanedioate <=> L-Lysine + CO2 (R00451, EC 4.1.1.20). Catalysed by diaminopimelate decarboxylase: lysA (IS519_10870), IS519_19505.

Reaction sequence 12 (genes listed for only part of it)
(1) L-Aspartate <=> 4-Phospho-L-aspartate. Reaction R00480 (lysC, IS519_13100, thrA, IS519_11695), as in step 1 of reaction sequence 11.
(2) 4-Phospho-L-aspartate <=> L-Aspartate 4-semialdehyde. Reaction R02291 (IS519_15235, asd), as in step 2 of reaction sequence 11.
(3) L-Aspartate 4-semialdehyde <=> L-Homoserine. L-Homoserine + NAD+ <=> L-Aspartate 4-semialdehyde + NADH + H+ (R01773, EC 1.1.1.3). Catalysed by bifunctional aspartokinase / homoserine dehydrogenase 1: thrA; bifunctional aspartokinase / homoserine dehydrogenase 2: IS519_11695. Alternatively: L-Homoserine + NADP+ <=> L-Aspartate 4-semialdehyde + NADPH + H+ (R01775, EC 1.1.1.3). Catalysed by bifunctional aspartokinase / homoserine dehydrogenase 1: thrA; bifunctional aspartokinase / homoserine dehydrogenase 2: IS519_11695.
(4) L-Homoserine <=> O-Succinyl-L-homoserine. Succinyl-CoA + L-Homoserine <=> CoA + O-Succinyl-L-homoserine (R01777, EC 2.3.1.46). Catalysed by homoserine O-succinyltransferase/O-acetyltransferase: metA (IS519_03110).
(5) O-Succinyl-L-homoserine <=> L-Cystathionine. O-Succinyl-L-homoserine + L-Cysteine <=> L-Cystathionine + Succinate (R03260, EC 2.5.1.48). Catalysed by cystathionine gamma-synthase: IS519_11690.
(6) From the product of step 3: L-Homoserine <=> O-Phospho-L-homoserine. ATP + L-Homoserine <=> ADP + O-Phospho-L-homoserine (R01771, EC 2.7.1.39). Catalysed by homoserine kinase: thrB (IS519_07910).
(7) O-Phospho-L-homoserine <=> L-Cystathionine. Reaction R13363. No gene is listed for this step.
(8) L-Cystathionine <=> L-Homocysteine. L-Cystathionine + H2O <=> L-Homocysteine + Ammonia + Pyruvate (R01286, EC 4.4.1.13). Catalysed by cysteine-S-conjugate beta-lyase: IS519_04560; cysteine-S-conjugate beta-lyase: IS519_17615, IS519_24375.
(9) L-Homocysteine <=> L-Methionine. 5-Methyltetrahydrofolate + L-Homocysteine <=> Tetrahydrofolate + L-Methionine (R00946, EC 2.1.1.13). Catalysed by 5-methyltetrahydrofolate--homocysteine methyltransferase: metH (IS519_08730). Alternatively: 5-Methyltetrahydropteroyltri-L-glutamate + L-Homocysteine <=> Tetrahydropteroyltri-L-glutamate + L-Methionine (R04405, EC 2.1.1.14). Catalysed by 5-methyltetrahydropteroyltriglutamate--homocysteine methyltransferase: metE (IS519_00005), IS519_00975.

Reaction sequence 13
(1) Cob(II)yrinate a,c diamide <=> Adenosyl cobyrinate a,c diamide. 2 ATP + 2 Cob(II)yrinate a,c diamide + [Reduced NADPH---hemoprotein reductase] <=> 2 Triphosphate + 2 Adenosyl cobyrinate a,c diamide + [Oxidized NADPH---hemoprotein reductase] (R12184, EC 2.5.1.17). Catalysed by cob(I)alamin adenosyltransferase: cobO (IS519_15740).
(2) Adenosyl cobyrinate a,c diamide <=> Adenosyl cobyrinate hexaamide. Adenosyl cobyrinate a,c diamide + 4 L-Glutamine + 4 ATP + 4 H2O <=> Adenosyl cobyrinate hexaamide + 4 L-Glutamate + 4 Orthophosphate + 4 ADP (R05225, EC 6.3.5.10). Catalysed by adenosylcobyric acid synthase: IS519_21445.
(3) Adenosyl cobyrinate hexaamide <=> Adenosyl cobinamide. ATP + Adenosyl cobyrinate hexaamide + (R)-1-Aminopropan-2-ol <=> ADP + Orthophosphate + Adenosyl cobinamide (R07302, EC 6.3.1.10). Catalysed by adenosylcobinamide-phosphate synthase: IS519_07985.
(4) Adenosyl cobinamide <=> Adenosyl cobinamide phosphate. Adenosyl cobinamide + ATP <=> Adenosyl cobinamide phosphate + ADP (R05221, EC 2.7.1.156). Catalysed by adenosylcobinamide kinase / adenosylcobinamide-phosphate guanylyltransferase: cobU (IS519_03235). Alternatively: Adenosyl cobinamide + GTP <=> Adenosyl cobinamide phosphate + GDP (R06558, EC 2.7.1.156). Catalysed by adenosylcobinamide kinase / adenosylcobinamide-phosphate guanylyltransferase: cobU.
- Alternative to steps 3-4: Adenosyl cobyrinate hexaamide <=> Adenosyl cobinamide phosphate. Adenosyl cobyrinate hexaamide + D-1-Aminopropan-2-ol O-phosphate + ATP <=> Adenosyl cobinamide phosphate + ADP + Orthophosphate (R06529, EC 6.3.1.10). Catalysed by adenosylcobinamide-phosphate synthase: IS519_07985.
(5) Adenosyl cobinamide phosphate <=> Adenosine-GDP-cobinamide. Adenosyl cobinamide phosphate + GTP <=> Adenosine-GDP-cobinamide + Diphosphate (R05222, EC 2.7.7.62). Catalysed by adenosylcobinamide kinase / adenosylcobinamide-phosphate guanylyltransferase: cobU.
(6) New starting compound: Dimethylbenzimidazole <=> N1-(5-Phospho-alpha-D-ribosyl)-5,6-dimethylbenzimidazole. Nicotinate D-ribonucleotide + Dimethylbenzimidazole <=> Nicotinate + N1-(5-Phospho-alpha-D-ribosyl)-5,6-dimethylbenzimidazole + H+ (R04148, EC 2.4.2.21). Catalysed by nicotinate-nucleotide--dimethylbenzimidazole phosphoribosyltransferase: cobT (IS519_03245).
(7) N1-(5-Phospho-alpha-D-ribosyl)-5,6-dimethylbenzimidazole <=> alpha-Ribazole. N1-(5-Phospho-alpha-D-ribosyl)-5,6-dimethylbenzimidazole + H2O <=> alpha-Ribazole + Orthophosphate (R04594, EC 3.1.3.73). Catalysed by alpha-ribazole phosphatase: IS519_03230.
(8) Adenosine-GDP-cobinamide + alpha-Ribazole <=> Cobamide coenzyme. Cobamide coenzyme + GMP <=> Adenosine-GDP-cobinamide + alpha-Ribazole (R05223, EC 2.7.8.26). Catalysed by adenosylcobinamide-GDP ribazoletransferase: IS519_03240.

Reaction sequence 14
(1) GTP <=> 2,5-Diamino-6-(5-phospho-D-ribosylamino)pyrimidin-4(3H)-one. GTP + 4 H2O <=> Formate + 2,5-Diamino-6-(5-phospho-D-ribosylamino)pyrimidin-4(3H)-one + 2 Orthophosphate (R00425, EC 3.5.4.25). Catalysed by GTP cyclohydrolase II: IS519_00320, IS519_17330; 3,4-dihydroxy 2-butanone 4-phosphate synthase / GTP cyclohydrolase II: ribB (IS519_02840), IS519_14180.
(2) 2,5-Diamino-6-(5-phospho-D-ribosylamino)pyrimidin-4(3H)-one <=> 5-Amino-6-(5'-phosphoribosylamino)uracil. 2,5-Diamino-6-(5-phospho-D-ribosylamino)pyrimidin-4(3H)-one + H2O <=> 5-Amino-6-(5'-phosphoribosylamino)uracil + Ammonia (R03459, EC 3.5.4.26). Catalysed by diaminohydroxyphosphoribosylaminopyrimidine deaminase / 5-amino-6-(5-phosphoribosylamino)uracil reductase: ribD (IS519_14170).
(3) 5-Amino-6-(5'-phosphoribosylamino)uracil <=> 5-Amino-6-(5'-phospho-D-ribitylamino)uracil. 5-Amino-6-(5'-phospho-D-ribitylamino)uracil + NADP+ <=> 5-Amino-6-(5'-phosphoribosylamino)uracil + NADPH + H+ (R03458, EC 1.1.1.193). Catalysed by diaminohydroxyphosphoribosylaminopyrimidine deaminase / 5-amino-6-(5-phosphoribosylamino)uracil reductase: ribD.
(4) 5-Amino-6-(5'-phospho-D-ribitylamino)uracil <=> 5-Amino-6-(1-D-ribitylamino)uracil. 5-Amino-6-(5'-phospho-D-ribitylamino)uracil + H2O <=> 5-Amino-6-(1-D-ribitylamino)uracil + Orthophosphate (R07280, EC 3.1.3.104). Catalysed by FMN hydrolase / 5-amino-6-(5-phospho-D-ribitylamino)uracil phosphatase: yigB (IS519_10890).
(5) New starting compound: D-Ribulose 5-phosphate <=> L-3,4-Dihydroxybutan-2-one 4-phosphate. D-Ribulose 5-phosphate <=> L-3,4-Dihydroxybutan-2-one 4-phosphate + Formate (R07281, EC 4.1.99.12). Catalysed by 3,4-dihydroxy 2-butanone 4-phosphate synthase: IS519_24090; 3,4-dihydroxy 2-butanone 4-phosphate synthase / GTP cyclohydrolase II: ribB, IS519_14180.
(6) 5-Amino-6-(1-D-ribitylamino)uracil + L-3,4-Dihydroxybutan-2-one 4-phosphate <=> 6,7-Dimethyl-8-(D-ribityl)lumazine. 5-Amino-6-(1-D-ribitylamino)uracil + L-3,4-Dihydroxybutan-2-one 4-phosphate <=> 6,7-Dimethyl-8-(D-ribityl)lumazine + 2 H2O + Orthophosphate (R04457, EC 2.5.1.78). Catalysed by 6,7-dimethyl-8-ribityllumazine synthase: ribE (IS519_14185).
(7) 6,7-Dimethyl-8-(D-ribityl)lumazine <=> Riboflavin. 2 6,7-Dimethyl-8-(D-ribityl)lumazine <=> Riboflavin + 5-Amino-6-(1-D-ribitylamino)uracil (R00066, EC 2.5.1.9). Catalysed by riboflavin synthase: IS519_02085, IS519_14175.
(8) Riboflavin <=> FMN. ATP + Riboflavin <=> ADP + FMN (R00549, EC 2.7.1.26). Catalysed by riboflavin kinase / FMN adenylyltransferase: ribF (IS519_07735).
(9) FMN <=> FAD. ATP + FMN <=> Diphosphate + FAD (R00161, EC 2.7.7.2). Catalysed by riboflavin kinase / FMN adenylyltransferase: ribF.

Reaction sequence 15
(1) Chorismate <=> Isochorismate (R01717, EC 5.4.4.2). Catalysed by menaquinone-specific isochorismate synthase: IS519_05760.
(2) Isochorismate <=> 2-Succinyl-5-enolpyruvyl-6-hydroxy-3-cyclohexene-1-carboxylate. Isochorismate + 2-Oxoglutarate <=> 2-Succinyl-5-enolpyruvyl-6-hydroxy-3-cyclohexene-1-carboxylate + CO2 (R08165, EC 2.2.1.9). Catalysed by 2-succinyl-5-enolpyruvyl-6-hydroxy-3-cyclohexene-1-carboxylate synthase: IS519_05755.
(3) 2-Succinyl-5-enolpyruvyl-6-hydroxy-3-cyclohexene-1-carboxylate <=> (1R,6R)-6-Hydroxy-2-succinylcyclohexa-2,4-diene-1-carboxylate. 2-Succinyl-5-enolpyruvyl-6-hydroxy-3-cyclohexene-1-carboxylate <=> (1R,6R)-6-Hydroxy-2-succinylcyclohexa-2,4-diene-1-carboxylate + Pyruvate (R08166, EC 4.2.99.20). Catalysed by 2-succinyl-6-hydroxy-2,4-cyclohexadiene-1-carboxylate synthase: menH (IS519_05750).
(4) (1R,6R)-6-Hydroxy-2-succinylcyclohexa-2,4-diene-1-carboxylate <=> 2-Succinylbenzoate. 2-Succinylbenzoate + H2O <=> (1R,6R)-6-Hydroxy-2-succinylcyclohexa-2,4-diene-1-carboxylate (R04031, EC 4.2.1.113). Catalysed by o-succinylbenzoate synthase: menC (IS519_05740).
(5) 2-Succinylbenzoate <=> 2-Succinylbenzoyl-CoA. ATP + 2-Succinylbenzoate + CoA <=> AMP + Diphosphate + 2-Succinylbenzoyl-CoA (R04030, EC 6.2.1.26). Catalysed by o-succinylbenzoate---CoA ligase: menE (IS519_05735).
(6) 2-Succinylbenzoyl-CoA <=> 1,4-Dihydroxy-2-naphthoyl-CoA. 2-Succinylbenzoyl-CoA <=> 1,4-Dihydroxy-2-naphthoyl-CoA + H2O (R07263, EC 4.1.3.36). Catalysed by naphthoate synthase: menB (IS519_05745).
(7) 1,4-Dihydroxy-2-naphthoyl-CoA <=> 1,4-Dihydroxy-2-naphthoate. 1,4-Dihydroxy-2-naphthoyl-CoA + H2O <=> 1,4-Dihydroxy-2-naphthoate + CoA (R07262, EC 3.1.2.28). Catalysed by 1,4-dihydroxy-2-naphthoyl-CoA hydrolase: IS519_21040.
(8) 1,4-Dihydroxy-2-naphthoate + all-trans-Polyprenyl diphosphate <=> Demethylmenaquinol. all-trans-Polyprenyl diphosphate + 1,4-Dihydroxy-2-naphthoate <=> Demethylmenaquinol + Diphosphate + CO2 (R10757, EC 2.5.1.74). Catalysed by 1,4-dihydroxy-2-naphthoate polyprenyltransferase: IS519_11645.
(9) Demethylmenaquinol <=> Menaquinol. Demethylmenaquinol + S-Adenosyl-L-methionine <=> Menaquinol + S-Adenosyl-L-homocysteine (R09736, EC 2.1.1.163). Catalysed by demethylmenaquinone methyltransferase / 2-methoxy-6-polyprenyl-1,4-benzoquinol methylase: ubiE (IS519_09940).

Reaction sequence 16
(1) Chorismate <=> 4-Hydroxybenzoate. 4-Hydroxybenzoate + Pyruvate <=> Chorismate (R01302, EC 4.1.3.40). Catalysed by chorismate lyase: IS519_11035.
(2) 4-Hydroxybenzoate + all-trans-Polyprenyl diphosphate <=> 4-Hydroxy-3-polyprenylbenzoate. all-trans-Polyprenyl diphosphate + 4-Hydroxybenzoate <=> 4-Hydroxy-3-polyprenylbenzoate + Diphosphate (R05000, EC 2.5.1.39). Catalysed by 4-hydroxybenzoate polyprenyltransferase: ubiA (IS519_11040).
(3) 4-Hydroxy-3-polyprenylbenzoate <=> 2-Polyprenylphenol. 2-Polyprenylphenol + CO2 <=> 4-Hydroxy-3-polyprenylbenzoate (R04985, EC 4.1.1.98). Catalysed by 4-hydroxy-3-polyprenylbenzoate decarboxylase: ubiD (IS519_10775); flavin prenyltransferase: IS519_12270.
(4) 2-Polyprenylphenol <=> 2-Polyprenyl-6-hydroxyphenol. 2-Polyprenylphenol + NADPH + H+ + Oxygen <=> 2-Polyprenyl-6-hydroxyphenol + NADP+ + H2O (R08768, EC 1.14.13.240). Catalysed by 2-polyprenylphenol 6-hydroxylase: IS519_12900.

This pathway is Metabolic pathways - Vibrio crassostreae.
KEGG pathway vcra01100
